One subsystem of Path2Models BMID000000142598, a genome-scale metabolic model of Streptococcus pneumoniae SPN034156: 20 reactions and 8 genes.
The model assigns no subsystems; reactions are grouped by the KEGG pathway of their KEGG reaction, so a group may be only a fragment of its pathway. Arrows are two-way because the pipeline did not curate directions.

reaction | equation | compartment | EC | gene rule | PMID
dihydrofolate:NAD+ oxidoreductase | H(+) + NADH(2-) + folate ⇌ dihydrofolate(2-) + NAD(+) | intracellular | 1.5.1.3 | SPN034156_04680 | -
5,6,7,8-tetrahydrofolate:NAD+ oxidoreductase | H(+) + NADH(2-) + dihydrofolate(2-) ⇌ (6S)-5,6,7,8-tetrahydrofolate + NAD(+) | intracellular | 1.5.1.3 | SPN034156_04680 | -
5,6,7,8-tetrahydrofolate:NAD+ oxidoreductase | 2 H(+) + 2 NADH(2-) + folate ⇌ (6S)-5,6,7,8-tetrahydrofolate + 2 NAD(+) | intracellular | 1.5.1.3 | SPN034156_04680 | -
5,6,7,8-tetrahydrofolate:NADP+ oxidoreductase | H(+) + dihydrofolate(2-) + NADPH ⇌ NADP(+) + (6S)-5,6,7,8-tetrahydrofolate | intracellular | 1.5.1.3 | SPN034156_04680 | -
dihydrofolate:NADP+ oxidoreductase | H(+) + NADPH + folate ⇌ dihydrofolate(2-) + NADP(+) | intracellular | 1.5.1.3 | SPN034156_04680 | -
7,8-dihydropteroate:L-glutamate ligase (ADP-forming) | H(+) + dihydrofolate(2-) + ADP + phosphate ⇌ ATP + L-glutamate + 7,8-dihydropteroate | intracellular | 6.3.2.12, 6.3.2.17 | SPN034156_12780 or SPN034156_13640 | -
2-amino-4-hydroxy-6-hydroxymethyl-7,8-dihydropteridine-diphosphate:4-aminobenzoate 2-amino-4-hydroxydihydropteridine-6-methenyltransferase | 2-Amino-4-hydroxy-6-hydroxymethyl-7,8-dihydropteridine diphosphate + 4-aminobenzoate ⇌ diphosphate(3-) + 7,8-dihydropteroate | intracellular | 2.5.1.15 | SPN034156_13630 | -
2-amino-4-hydroxy-6-hydroxymethyl-7,8-dihydropteridine:4-aminobenzoate 2-amino-4-hydroxydihydropteridine-6-methenyltransferase | H2O + 7,8-dihydropteroate ⇌ 4-aminobenzoate + 2-amino-6-(hydroxymethyl)-7,8-dihydropteridin-4-ol | intracellular | 2.5.1.15 | SPN034156_13630 | -
ATP:2-amino-4-hydroxy-6-hydroxymethyl-7,8-dihydropteridine 6'-pyrophosphotransferase | H(+) + 2-Amino-4-hydroxy-6-hydroxymethyl-7,8-dihydropteridine diphosphate + AMP ⇌ ATP + 2-amino-6-(hydroxymethyl)-7,8-dihydropteridin-4-ol | intracellular | 2.7.6.3 | SPN034156_13660 | -
2-amino-4-hydroxy-6-(D-erythro-1,2,3-trihydroxypropyl)-7,8-dihydropteridine glycolaldehyde-lyase | 7,8-dihydroneopterin ⇌ glycolaldehyde + 2-amino-6-(hydroxymethyl)-7,8-dihydropteridin-4-ol | intracellular | 4.1.2.25 | SPN034156_13660 | -
4-amino-4-deoxychorismate pyruvate-lyase | H(+) + pyruvate + 4-aminobenzoate ⇌ 4-amino-4-deoxychorismate(1-) | intracellular | 4.1.3.38 | SPN034156_16590 | -
chorismate:L-glutamine aminotransferase | chorismate(2-) + L-glutamine zwitterion ⇌ 4-amino-4-deoxychorismate(1-) + L-glutamate | intracellular | 2.6.1.85 | SPN034156_16590 | -
Tetrahydrofolyl-[Glu](n):L-glutamate gamma-ligase (ADP-forming) | Tetrahydrofolyl-[Glu](n) + ATP + L-glutamate ⇌ Tetrahydrofolyl-[Glu](n) + ADP + phosphate | intracellular | 6.3.2.17 | SPN034156_12780 or SPN034156_13640 | -
Tetrahydrofolate:L-glutamate gamma-ligase (ADP-forming) | ATP + (6S)-5,6,7,8-tetrahydrofolate + L-glutamate ⇌ a tetrahydrofolate-glutamate + ADP + phosphate | intracellular | 6.3.2.17 | SPN034156_12780 or SPN034156_13640 | -
5,6,7,8-tetrahydrofolate:NADP+ oxidoreductase | 2 H(+) + 2 NADPH + folate ⇌ 2 NADP(+) + (6S)-5,6,7,8-tetrahydrofolate | intracellular | 1.5.1.3 | SPN034156_04680 | -
7-aminomethyl-7-carbaguanine:NADP+ oxidoreductase | 3 H(+) + 7-cyano-7-deazaguanine + 2 NADPH ⇌ 7-ammoniomethyl-7-deazaguanine + 2 NADP(+) | intracellular | 1.7.1.13 | SPN034156_06370 | -
2-Amino-4-hydroxy-6-(erythro-1,2,3-trihydroxypropyl) dihydropteridine triphosphate hydrolase | H(+) + H2O + 7,8-dihydroneopterin 3'-triphosphate(4-) ⇌ 2,5-Diamino-6-(5'-triphosphoryl-3',4'-trihydroxy-2'-oxopentyl)- amino-4-oxopyrimidine | intracellular | 3.5.4.16 | SPN034156_13650 | -
2,5-Diaminopyrimidine nucleoside triphosphate mutase | H(+) + triaminopyrimidine triphosphate ⇌ 2,5-Diamino-6-(5'-triphosphoryl-3',4'-trihydroxy-2'-oxopentyl)- amino-4-oxopyrimidine | intracellular | 3.5.4.16 | SPN034156_13650 | -
GTP 8,9-hydrolase | H(+) + H2O + GTP ⇌ Formamidopyrimidine nucleoside triphosphate | intracellular | 3.5.4.16 | SPN034156_13650 | -
formamidopyrimidine nucleoside triphosphate amidohydrolase | H2O + Formamidopyrimidine nucleoside triphosphate ⇌ 2 H(+) + formate + triaminopyrimidine triphosphate | intracellular | 3.5.4.16 | SPN034156_13650 | -

Genes: SPN034156_04680, SPN034156_16590, SPN034156_12780, SPN034156_13640, SPN034156_13630, SPN034156_13660, SPN034156_13650, SPN034156_06370

Subsystem: Folate biosynthesis